# Cardiolipin Biosynthesis CL(i-12:0/a-15:0/i-16:0/i-22:0)[rac] (SMP0416018)

Organism: Mus musculus
Category: Metabolite Pathway / Metabolic

## Description
Cardiolipin (CL) is an important component of the inner mitochondrial membrane where it constitutes about 20% of the total lipid composition. It is essential for the optimal function of numerous enzymes that are involved in mitochondrial energy metabolism (Wikipedia). Cardiolipin biosynthesis occurs mainly in the mitochondria, but there also exists an alternative synthesis route for CDP-diacylglycerol that takes place in the endoplasmic reticulum. This second route may supplement this pathway. All membrane-localized enzymes are coloured dark green in the image. First, dihydroxyacetone phosphate (or glycerone phosphate) from glycolysis is used by the cytosolic enzyme glycerol-3-phosphate dehydrogenase [NAD(+)] to synthesize sn-glycerol 3-phosphate. Second, the mitochondrial outer membrane enzyme glycerol-3-phosphate acyltransferase esterifies an acyl-group to the sn-1 position of sn-glycerol 3-phosphate to form 1-acyl-sn-glycerol 3-phosphate (lysophosphatidic acid or LPA). Third, the enzyme 1-acyl-sn-glycerol-3-phosphate acyltransferase converts LPA into phosphatidic acid (PA or 1,2-diacyl-sn-glycerol 3-phosphate) by esterifying an acyl-group to the sn-2 position of the glycerol backbone. PA is then transferred to the inner mitochondrial membrane to continue cardiolipin synthesis. Fourth, magnesium-dependent phosphatidate cytidylyltransferase catalyzes the conversion of PA into CDP-diacylglycerol. Fifth, CDP-diacylglycerol--glycerol-3-phosphate 3-phosphatidyltransferase synthesizes phosphatidylglycerophosphate (PGP). Sixth, phosphatidylglycerophosphatase and protein-tyrosine phosphatase dephosphorylates PGP to form phosphatidylglycerol (PG). Last, cardiolipin synthase catalyzes the synthesis of cardiolipin by transferring a phosphatidyl group from a second CDP-diacylglycerol to PG. It requires a divalent metal cation cofactor.

## Reactions among these elements
1. Dihydroxyacetone phosphate + NADH => Glycerol 3-phosphate + NAD; catalysed by Glycerol-3-phosphate dehydrogenase [NAD(+)], cytoplasmic (Gpd1)
2. Isododecanoyl-CoA + Glycerol 3-phosphate => Coenzyme A + LysoPA(i-12:0/0:0); catalysed by Glycerol-3-phosphate acyltransferase
3. LysoPA(i-12:0/0:0) + Anteisopentadecanoyl-CoA => PA(i-12:0/a-15:0) + Coenzyme A; catalysed by 1-Acyl-sn-glycerol-3-phosphate acyltransferase epsilon
4. Cytidine triphosphate + PA(i-12:0/a-15:0) => Pyrophosphate + CDP-DG(i-12:0/a-15:0); catalysed by Phosphatidate cytidylyltransferase 2
5. CDP-DG(i-12:0/a-15:0) + Glycerol 3-phosphate => PGP(i-12:0/a-15:0) + Cytidine monophosphate; catalysed by CDP-diacylglycerol--glycerol-3-phosphate 3-phosphatidyltransferase, mitochondrial

## Proteins
Glycerol-3-phosphate dehydrogenase [NAD(+)], cytoplasmic (Gpd1, P13707); Glycerol-3-phosphate dehydrogenase [NAD(+)], cytoplasmic (Gpd1, Q5DTS5); 1-Acyl-sn-glycerol-3-phosphate acyltransferase epsilon (Agpat5, Q9D1E8); 1-acyl-sn-glycerol-3-phosphate acyltransferase epsilon (Agpat5, Q8CGN6); Phosphatidate cytidylyltransferase 2 (Cds2, Q99L43); Phosphatidate cytidylyltransferase 2 (Cds2, Q6NSU1); CDP-diacylglycerol--glycerol-3-phosphate 3-phosphatidyltransferase, mitochondrial (Pgs1, Q8BHF7); CDP-diacylglycerol--glycerol-3-phosphate 3-phosphatidyltransferase, mitochondrial (Pgs1, Q8R4R7); Phosphatidylglycerophosphatase and protein-tyrosine phosphatase 1 (Ptpmt1, Q66GT5); Phosphatidylglycerophosphatase and protein-tyrosine phosphatase 1 (Ptpmt1, Q9D622); Glycerol-3-phosphate acyltransferase; Cardiolipin synthase

## Genes in the diagram
Gpam, Crls1

## Metabolites
Anteisopentadecanoyl-CoA; CDP-DG(i-12:0/a-15:0); CDP-DG(i-16:0/i-22:0); Coenzyme A; Cytidine monophosphate; Cytidine triphosphate; Dihydroxyacetone phosphate; Glycerol 3-phosphate; Hydrogen Ion; Isododecanoyl-CoA; LysoPA(i-12:0/0:0); NAD; NADH; PA(i-12:0/a-15:0); PG(16:0/16:0); PGP(i-12:0/a-15:0); Phosphate; Pyrophosphate; Water

## References
PMID 3027100, PMID 3755721, PMID 3015943, PMID 1721057, PMID 16682971, PMID 16141072